Model Exported from COBRA Toolbox (emilpaulitz/PCM): Selenocompound metabolism
Organism: an organism or community that the file does not name
23 reactions and 10 genes.

reaction | equation | compartment | EC | gene rule | PMID
hydrogen selenide:NADP+ oxidoreductase | 3 Nicotinamide adenine dinucleotide phosphate - reduced + 5 H+, proton + Selenite + 7.58898 prot_G00593 -> 3 H2O, water + 3 Nicotinamide adenine dinucleotide phosphate + Hydrogen selenide | chloroplast | 1.8.1.9 | ATAre_1_2G39860 | -
Hydrogen-sulfide:ferredoxin oxidoreductase | 3 H2O, water + 6 Oxidized ferredoxin + Hydrogen selenide + 1.84182 prot_G01387 -> 8 H+, proton + 6 Reduced ferredoxin + Selenite | chloroplast | 1.8.7.1 | ATAre_1_5G13410 | -
L-selenocysteine selenide-lyase (L-alanine-forming) | Nicotinamide adenine dinucleotide - reduced + H+, proton + L-Selenocysteine + 0.2543 prot_G00295 -> L-Alanine + Hydrogen selenide + Nicotinamide adenine dinucleotide | chloroplast | 4.4.1.16 | ATAre_1_1G17340 | -
L-selenocysteine selenide-lyase (L-alanine-forming) (reversible) | L-Alanine + Hydrogen selenide + Nicotinamide adenine dinucleotide + 0.2543 prot_G00295 -> Nicotinamide adenine dinucleotide - reduced + H+, proton + L-Selenocysteine | chloroplast | 4.4.1.16 | ATAre_1_1G17340 | -
Hydrogen-sulfide:ferredoxin oxidoreductase (reversible) | 8 H+, proton + 6 Reduced ferredoxin + Selenite + 4.59193 prot_G01387 -> 3 H2O, water + 6 Oxidized ferredoxin + Hydrogen selenide | chloroplast | 1.8.7.1 | ATAre_1_5G13410 | -
selenocystathionine L-homocysteine-lyase (deaminating) | H2O, water + L-Selenocystathionine + 0.101879 prot_P53780 -> Pyruvate + Selenohomocysteine + Ammonia | chloroplast | 4.4.1.13 | At3g57050 | -
Transport of Selenohomocysteine | Selenohomocysteine [chloroplast] -> Selenohomocysteine [cytosol] | several | - | - | -
Se-methyl-L-selenocysteine methaneselenol-lyase (deaminating; pyruvate-forming) | H2O, water + Se-Methyl-L-selenocysteine + 1.16736 prot_P53780 -> Pyruvate + Methaneselenol + Ammonia | chloroplast | 4.4.1.1, 4.4.1.13 | At3g57050 | -
S-adenosyl-L-methionine:methaneselenol Se-methyltransferase | Methaneselenol + S-Adenosylmethionine + 0.448197 prot_standard -> H+, proton + Dimethyl selenide + Adenosylhomocysteine | chloroplast | 2.1.1.- | - | -
ATP:selenate adenylyltransferase | Adenosine 5-triphosphate + H+, proton + Selenate + 0.413873 prot_Q43870 -> Diphosphate, Pyrophosphate + Adenylyl selenate | chloroplast | 2.7.7.4 | At1g19920 | -
ATP:selenate adenylyltransferase | Adenosine 5-triphosphate + H+, proton + Selenate + 0.39706 prot_Q9LIK9 -> Diphosphate, Pyrophosphate + Adenylyl selenate | chloroplast | 2.7.7.4 | At3g22890 | -
ATP:selenate adenylyltransferase | Adenosine 5-triphosphate + H+, proton + Selenate + 0.401466 prot_O23324 -> Diphosphate, Pyrophosphate + Adenylyl selenate | chloroplast | 2.7.7.4 | At4g14680 | -
ATP:selenate adenylyltransferase | Adenosine 5-triphosphate + H+, proton + Selenate + 0.402207 prot_Q9S7D8 -> Diphosphate, Pyrophosphate + Adenylyl selenate | chloroplast | 2.7.7.4 | At5g43780 | -
S-adenosyl-L-methionine:thiol S-methyltransferase (reversible) | H+, proton + Se-Methyl-L-selenocysteine + Adenosylhomocysteine + 0.448197 prot_standard -> L-Selenocysteine + S-Adenosylmethionine | chloroplast | 2.1.1.9 | - | -
S-adenosyl-L-methionine:thiol S-methyltransferase | L-Selenocysteine + S-Adenosylmethionine + 0.448197 prot_standard -> H+, proton + Se-Methyl-L-selenocysteine + Adenosylhomocysteine | chloroplast | 2.1.1.9 | - | -
S-adenosyl-L-methionine:methaneselenol Se-methyltransferase (reversible) | H+, proton + Dimethyl selenide + Adenosylhomocysteine + 0.448197 prot_standard -> Methaneselenol + S-Adenosylmethionine | chloroplast | 2.1.1.- | - | -
plant cystathionine gamma-synthase | O-Phosphohomoserine + L-Selenocysteine + 0.137555 prot_P55217 -> Orthophosphate + L-Selenocystathionine | chloroplast | 2.5.1.48 | At3g01120 | -
O3-Acetyl-L-serine acetate-lyase (adding hydrogen sulfide) | O-Acetyl-L-serine + Hydrogen selenide + 0.0413889 prot_G00608 -> Acetate + H+, proton + L-Selenocysteine | chloroplast | 2.5.1.47 | ATAre_1_2G41930 | -
Diffusion of selenate (analogously to SO4) | Selenate [cytosol] -> Selenate [chloroplast] | several | - | - | -
Diffusion of selenate (analogously to SO4) (reversible) | Selenate [chloroplast] -> Selenate [cytosol] | several | - | - | -
Boundary reactions, chloroplast, leaves the system: Dimethyl selenide.
Boundary reactions, cytosol, leaves the system: Selenohomocysteine.
Boundary reactions, cytosol, both ways: Selenate.